AGORA2 Capnocytophaga sp CM59: Tetrahydrobiopterin metabolism
Organism: Capnocytophaga sp CM59
3 reactions and 3 genes.

reaction | equation | compartment | EC | gene rule | PMID
DHPR: 6, 7-Dihydropteridine Reductase | 6,7-dihydrobiopterin + H+ + NADH → NAD+ + 5,6,7,8-tetrahydrobiopterin | cytosol | 1.5.1.34 | HMPREF1154_RS03355 or HMPREF1154_RS00400 | -
GTPCI: GTP Cyclohydrolase I | GTP + H2O → 7,8-dihydroneopterin 3-triphosphate(4-) + Formate + H+ | cytosol | 3.5.4.16 | HMPREF1154_RS10130 | -
r0398: NADPH:6, 7-Dihydropteridine Oxidoreductase Ec:1.5.1.34 | 6,7-dihydrobiopterin + H+ + NADPH → NADP+ + 5,6,7,8-tetrahydrobiopterin | cytosol | - | HMPREF1154_RS00400 or HMPREF1154_RS03355 | -